A KEGG organism pathway
Organism: Mytilus californianus (California mussel) (Eukaryotes > Animals > other Protostomes > Mollusks) (part 1 of 2)
Genes are placed on KEGG's reference pathway by orthology. The organism may not use every step.

Reaction sequence 1:
(1) Acetyl-CoA <=> Acetoacetyl-CoA. 2 Acetyl-CoA <=> CoA + Acetoacetyl-CoA (R00238, EC 2.3.1.16, 2.3.1.9). Catalysed by acetyl-CoA C-acetyltransferase: 127726554; acetyl-CoA acyltransferase 2: 127704410; acetyl-CoA acyltransferase: 127698845; acetyl-CoA acyltransferase 1: 127730481.
(2) Acetoacetyl-CoA + Acetyl-CoA <=> (S)-3-Hydroxy-3-methylglutaryl-CoA. (S)-3-Hydroxy-3-methylglutaryl-CoA + CoA <=> Acetyl-CoA + H2O + Acetoacetyl-CoA (R01978, EC 2.3.3.10). Catalysed by hydroxymethylglutaryl-CoA synthase: 127702265.
(3) (S)-3-Hydroxy-3-methylglutaryl-CoA <=> (R)-Mevalonate. (R)-Mevalonate + CoA + 2 NADP+ <=> (S)-3-Hydroxy-3-methylglutaryl-CoA + 2 NADPH + 2 H+ (R02082, EC 1.1.1.34). Catalysed by hydroxymethylglutaryl-CoA reductase (NADPH): 127734329.
(4) (R)-Mevalonate <=> (R)-5-Phosphomevalonate. ATP + (R)-Mevalonate <=> ADP + (R)-5-Phosphomevalonate (R02245, EC 2.7.1.36). Catalysed by mevalonate kinase: 127711562.
(5) (R)-5-Phosphomevalonate <=> (R)-5-Diphosphomevalonate. ATP + (R)-5-Phosphomevalonate <=> ADP + (R)-5-Diphosphomevalonate (R03245, EC 2.7.4.2). Catalysed by phosphomevalonate kinase: 127734223.
(6) (R)-5-Diphosphomevalonate <=> Isopentenyl diphosphate. ATP + (R)-5-Diphosphomevalonate <=> ADP + Orthophosphate + Isopentenyl diphosphate + CO2 (R01121, EC 4.1.1.33). Catalysed by diphosphomevalonate decarboxylase: 127702254.
(7) Isopentenyl diphosphate <=> Dimethylallyl diphosphate (R01123, EC 5.3.3.2). Catalysed by isopentenyl-diphosphate Delta-isomerase: 127728476.

Reaction sequence 2:
(1) Dimethylallyl diphosphate + Isopentenyl diphosphate <=> Geranyl diphosphate. Dimethylallyl diphosphate + Isopentenyl diphosphate <=> Diphosphate + Geranyl diphosphate (R01658, EC 2.5.1.1). Catalysed by farnesyl diphosphate synthase: 127706983; geranylgeranyl diphosphate synthase, type III: 127708589.
(2) Geranyl diphosphate + Isopentenyl diphosphate <=> trans,trans-Farnesyl diphosphate. Geranyl diphosphate + Isopentenyl diphosphate <=> Diphosphate + trans,trans-Farnesyl diphosphate (R02003, EC 2.5.1.10). Catalysed by farnesyl diphosphate synthase: 127706983; geranylgeranyl diphosphate synthase, type III: 127708589.
(3) trans,trans-Farnesyl diphosphate + Isopentenyl diphosphate <=> Geranylgeranyl diphosphate. trans,trans-Farnesyl diphosphate + Isopentenyl diphosphate <=> Diphosphate + Geranylgeranyl diphosphate (R02061, EC 2.5.1.29). Catalysed by geranylgeranyl diphosphate synthase, type III: 127708589.

Reaction sequence 3 (genes listed for only part of it):
(1) D-Ribulose 1,5-bisphosphate <=> 2-Phosphoglycolate + 3-Phospho-D-glycerate. Reaction R03140. No gene is listed for this step.
(2) 2-Phosphoglycolate <=> Glycolate. 2-Phosphoglycolate + H2O <=> Glycolate + Orthophosphate (R01334, EC 3.1.3.18). Catalysed by phosphoglycolate phosphatase: 127704666.
(3) Glycolate + Oxygen <=> Glyoxylate + Hydrogen peroxide. Reaction R00475. No gene is listed for this step.
(4) Hydrogen peroxide <=> Oxygen. 2 Hydrogen peroxide <=> Oxygen + 2 H2O (R00009, EC 1.11.1.6). Catalysed by catalase: 127724547.
(5) From the product of step 3: Glyoxylate + L-Glutamate <=> 2-Oxoglutarate + Glycine. Glycine + 2-Oxoglutarate <=> Glyoxylate + L-Glutamate (R00372, EC 2.6.1.44). Catalysed by alanine-glyoxylate transaminase / (R)-3-amino-2-methylpropionate-pyruvate transaminase: 127702387; alanine-glyoxylate transaminase / serine-glyoxylate transaminase / serine-pyruvate transaminase: 127720154.
Alternative to step 5: Glyoxylate => Glycine. L-Alanine + Glyoxylate <=> Pyruvate + Glycine (R00369, EC 2.6.1.44). Catalysed by alanine-glyoxylate transaminase / (R)-3-amino-2-methylpropionate-pyruvate transaminase: 127702387; alanine-glyoxylate transaminase / serine-glyoxylate transaminase / serine-pyruvate transaminase: 127720154.
(6) Glycine <=> L-Serine. 5,10-Methylenetetrahydrofolate + Glycine + H2O <=> Tetrahydrofolate + L-Serine (R00945, EC 2.1.2.1). Catalysed by glycine hydroxymethyltransferase: 127708574, 127728207.
(7) L-Serine + Glyoxylate <=> Hydroxypyruvate + Glycine (R00588, EC 2.6.1.45). Catalysed by alanine-glyoxylate transaminase / serine-glyoxylate transaminase / serine-pyruvate transaminase: 127720154.
(8) Hydroxypyruvate <=> D-Glycerate. D-Glycerate + NAD+ <=> Hydroxypyruvate + NADH + H+ (R01388, EC 1.1.1.81). Catalysed by glyoxylate/hydroxypyruvate reductase: 127715663, 127717927, 127719484, 127719486. Alternatively: D-Glycerate + NADP+ <=> Hydroxypyruvate + NADPH + H+ (R01392, EC 1.1.1.79, 1.1.1.81). Catalysed by glyoxylate/hydroxypyruvate reductase: 127715663, 127717927, 127719484, 127719486.
(9) D-Glycerate <=> 3-Phospho-D-glycerate. Reaction R01514. No gene is listed for this step.
(10) From the product of step 7: Glycine <=> Ammonia. Glycine + Tetrahydrofolate + NAD+ <=> 5,10-Methylenetetrahydrofolate + Ammonia + CO2 + NADH + H+ (R01221, EC 1.4.1.27). Catalysed by glycine cleavage system P protein (glycine dehydrogenase): 127705496; dihydrolipoyl dehydrogenase: 127702260; glycine cleavage system T protein (aminomethyltransferase): 127724029; glycine cleavage system H protein: 127703195.

Reaction sequence 4 (genes listed for only part of it):
(1) L-Glutamate <=> L-Glutamyl-tRNA(Glu). tRNA(Glu) + L-Glutamate + ATP <=> L-Glutamyl-tRNA(Glu) + Diphosphate + AMP (R05578, EC 6.1.1.17). Catalysed by glutamyl-tRNA synthetase: 127735242; bifunctional glutamyl/prolyl-tRNA synthetase: 127737650.
(2) L-Glutamyl-tRNA(Glu) <=> (S)-4-Amino-5-oxopentanoate. Reaction R04109. No gene is listed for this step.
(3) (S)-4-Amino-5-oxopentanoate <=> 5-Aminolevulinate. Reaction R02272. No gene is listed for this step.
(4) 5-Aminolevulinate <=> Porphobilinogen. 2 5-Aminolevulinate <=> Porphobilinogen + 2 H2O (R00036, EC 4.2.1.24). Catalysed by porphobilinogen synthase: 127729730.
(5) Porphobilinogen <=> Hydroxymethylbilane. 4 Porphobilinogen + H2O <=> Hydroxymethylbilane + 4 Ammonia (R00084, EC 2.5.1.61). Catalysed by hydroxymethylbilane synthase: 127701509.
(6) Hydroxymethylbilane <=> Uroporphyrinogen III. Reaction R03165. No gene is listed for this step.
(7) Uroporphyrinogen III <=> Coproporphyrinogen III. Uroporphyrinogen III <=> Coproporphyrinogen III + 4 CO2 (R03197, EC 4.1.1.37). Catalysed by uroporphyrinogen decarboxylase: 127709133.
(8) Coproporphyrinogen III <=> Protoporphyrinogen IX. Coproporphyrinogen III + Oxygen <=> Protoporphyrinogen IX + 2 CO2 + 2 H2O (R03220, EC 1.3.3.3). Catalysed by coproporphyrinogen III oxidase: 127724061.
(9) Protoporphyrinogen IX <=> Protoporphyrin. Protoporphyrinogen IX + 3 Oxygen <=> Protoporphyrin + 3 Hydrogen peroxide (R03222, EC 1.3.3.4). Catalysed by protoporphyrinogen/coproporphyrinogen III oxidase: 127698273.
(10) Protoporphyrin <=> Heme. Protoporphyrin + Fe2+ <=> Heme + 2 H+ (R00310, EC 4.98.1.1). Catalysed by protoporphyrin/coproporphyrin ferrochelatase: 127722158.

Reaction sequence 5 (genes listed for only part of it):
(1) Acetyl-CoA + Oxaloacetate <=> Citrate. Citrate + CoA <=> Acetyl-CoA + H2O + Oxaloacetate (R00351, EC 2.3.3.1). Catalysed by citrate synthase: 127730479.
(2) Citrate <=> cis-Aconitate. Citrate <=> cis-Aconitate + H2O (R01325, EC 4.2.1.3). Catalysed by aconitate hydratase: 127709347, 127721822.
(3) cis-Aconitate <=> Isocitrate. Isocitrate <=> cis-Aconitate + H2O (R01900, EC 4.2.1.3). Catalysed by aconitate hydratase: 127709347, 127721822.
(4) Isocitrate <=> Glyoxylate. Reaction R00479. No gene is listed for this step.
(5) Acetyl-CoA + Glyoxylate => (S)-Malate. Reaction R00472 or R00473 then R10612. No gene is listed for this step.
(6) (S)-Malate <=> Oxaloacetate. (S)-Malate + NAD+ <=> Oxaloacetate + NADH + H+ (R00342, EC 1.1.1.37). Catalysed by malate dehydrogenase: 127698818; malate dehydrogenase: 127710829, 127712698.

Reaction sequence 6 (genes listed for only part of it):
(1) Ammonia <=> L-Glutamine. ATP + L-Glutamate + Ammonia <=> ADP + Orthophosphate + L-Glutamine (R00253, EC 6.3.1.2). Catalysed by glutamine synthetase: 127723571, 127729025.
(2) L-Glutamine <=> Carbamoyl phosphate. 2 ATP + L-Glutamine + HCO3- + H2O <=> 2 ADP + Orthophosphate + L-Glutamate + Carbamoyl phosphate (R00575, EC 6.3.5.5). Catalysed by carbamoyl-phosphate synthase / aspartate carbamoyltransferase / dihydroorotase: 127719905.
(3) Carbamoyl phosphate <=> L-Citrulline. Reaction R01398. No gene is listed for this step.
(4) L-Citrulline <=> N-(L-Arginino)succinate. ATP + L-Citrulline + L-Aspartate <=> AMP + Diphosphate + N-(L-Arginino)succinate (R01954, EC 6.3.4.5). Catalysed by argininosuccinate synthase: 127730761.
(5) N-(L-Arginino)succinate <=> L-Arginine. N-(L-Arginino)succinate <=> Fumarate + L-Arginine (R01086, EC 4.3.2.1). Catalysed by argininosuccinate lyase: 127712095.
(6) L-Arginine <=> CO2 + Ammonia. Reaction R13308. No gene is listed for this step.

Further reactions:
4alpha-Methylfecosterol <=> 24-Methylenelophenol (R07484, EC 5.3.3.5). Catalysed by cholestenol Delta-isomerase: 127705254.
Delta7-Avenasterol <=> 5-Dehydroavenasterol. Delta7-Avenasterol + 2 Ferrocytochrome b5 + Oxygen + 2 H+ <=> 5-Dehydroavenasterol + 2 Ferricytochrome b5 + 2 H2O (R07486, EC 1.14.19.20). Catalysed by Delta7-sterol 5-desaturase: 127700852.
5-Dehydroavenasterol <=> Isofucosterol (R07487, EC 1.3.1.21). Catalysed by 7-dehydrocholesterol reductase: 127701228.
Isofucosterol <=> beta-Sitosterol. Isofucosterol + NADPH + H+ <=> beta-Sitosterol + NADP+ (R07488, EC 1.3.1.-). Catalysed by Delta24-sterol reductase: 127708988.
Episterol <=> 5-Dehydroepisterol. Episterol + 2 Ferrocytochrome b5 + Oxygen + 2 H+ <=> 5-Dehydroepisterol + 2 Ferricytochrome b5 + 2 H2O (R07491, EC 1.14.19.20). Catalysed by Delta7-sterol 5-desaturase: 127700852.
5-Dehydroepisterol <=> 24-Methylenecholesterol (R07492, EC 1.3.1.21). Catalysed by 7-dehydrocholesterol reductase: 127701228.
24-Methylenecholesterol <=> Campesterol. 24-Methylenecholesterol + NADPH + H+ <=> Campesterol + NADP+ (R07493, EC 1.3.1.-). Catalysed by Delta24-sterol reductase: 127708988.
4,4-Dimethyl-5alpha-cholesta-8,14,24-trien-3beta-ol <=> 14-Demethyllanosterol. 14-Demethyllanosterol + NADP+ <=> 4,4-Dimethyl-5alpha-cholesta-8,14,24-trien-3beta-ol + NADPH + H+ (R05639, EC 1.3.1.70). Catalysed by Delta14-sterol reductase (lamin-B receptor): 127698659.
3-Keto-4-methylzymosterol <=> 4alpha-Methylzymosterol. 3-Keto-4-methylzymosterol + NADPH + H+ <=> 4alpha-Methylzymosterol + NADP+ (R07495, EC 1.1.1.270). Catalysed by 17beta-estradiol 17-dehydrogenase / 3beta-hydroxysteroid 3-dehydrogenase: 127731229.
Zymosterone <=> Zymosterol. Zymosterone + NADPH + H+ <=> Zymosterol + NADP+ (R12405, EC 1.1.1.270). Catalysed by 17beta-estradiol 17-dehydrogenase / 3beta-hydroxysteroid 3-dehydrogenase: 127731229.
OPC8-CoA <=> trans-2-Enoyl-OPC8-CoA. OPC8-CoA + FAD <=> trans-2-Enoyl-OPC8-CoA + FADH2 (R07888, EC 1.3.3.6). Catalysed by acyl-CoA oxidase: 127717906, 127719760, 127723126, 127725159, 127725595, 127726048, 127736747.
3-Oxo-OPC8-CoA <=> OPC6-CoA. OPC6-CoA + Acetyl-CoA <=> CoA + 3-Oxo-OPC8-CoA (R07891, EC 2.3.1.16). Catalysed by acetyl-CoA acyltransferase 1: 127730481.
OPC6-CoA <=> trans-2-Enoyl-OPC6-CoA. OPC6-CoA + FAD <=> trans-2-Enoyl-OPC6-CoA + FADH2 (R07892, EC 1.3.3.6). Catalysed by acyl-CoA oxidase: 127717906, 127719760, 127723126, 127725159, 127725595, 127726048, 127736747.
3-Oxo-OPC6-CoA <=> OPC4-CoA. OPC4-CoA + Acetyl-CoA <=> CoA + 3-Oxo-OPC6-CoA (R07895, EC 2.3.1.16). Catalysed by acetyl-CoA acyltransferase 1: 127730481.
OPC4-CoA <=> trans-2-Enoyl-OPC4-CoA. OPC4-CoA + FAD <=> trans-2-Enoyl-OPC4-CoA + FADH2 (R07896, EC 1.3.3.6). Catalysed by acyl-CoA oxidase: 127717906, 127719760, 127723126, 127725159, 127725595, 127726048, 127736747.
3-Oxo-OPC4-CoA <=> (+)-7-Isojasmonic acid CoA. (+)-7-Isojasmonic acid CoA + Acetyl-CoA <=> CoA + 3-Oxo-OPC4-CoA (R07899, EC 2.3.1.16). Catalysed by acetyl-CoA acyltransferase 1: 127730481.
4-Coumarate <=> p-Coumaroyl-CoA. ATP + 4-Coumarate + CoA <=> AMP + Diphosphate + p-Coumaroyl-CoA (R01616, EC 6.2.1.12). Catalysed by 4-coumarate--CoA ligase: 127737346.
3-Methyl-2-oxobutanoic acid <=> L-Valine. L-Valine + 2-Oxoglutarate <=> 3-Methyl-2-oxobutanoic acid + L-Glutamate (R01214, EC 2.6.1.42). Catalysed by branched-chain amino acid aminotransferase: 127707003.
(S)-3-Methyl-2-oxopentanoic acid <=> L-Isoleucine. L-Isoleucine + 2-Oxoglutarate <=> (S)-3-Methyl-2-oxopentanoic acid + L-Glutamate (R02199, EC 2.6.1.42). Catalysed by branched-chain amino acid aminotransferase: 127707003.
Riboflavin <=> FMN. ATP + Riboflavin <=> ADP + FMN (R00549, EC 2.7.1.26). Catalysed by riboflavin kinase: 127732585.
FMN <=> FAD. ATP + FMN <=> Diphosphate + FAD (R00161, EC 2.7.7.2). Catalysed by FAD synthetase: 127704851.
4-Hydroxybenzoate + all-trans-Polyprenyl diphosphate <=> 4-Hydroxy-3-polyprenylbenzoate. all-trans-Polyprenyl diphosphate + 4-Hydroxybenzoate <=> 4-Hydroxy-3-polyprenylbenzoate + Diphosphate (R05000, EC 2.5.1.39). Catalysed by 4-hydroxybenzoate polyprenyltransferase: 127705705.
2-Methoxy-6-all-trans-polyprenyl-1,4-benzoquinol <=> 5-Methoxy-2-methyl-3-(all-trans-polyprenyl)benzene-1,4-diol. S-Adenosyl-L-methionine + 2-Methoxy-6-all-trans-polyprenyl-1,4-benzoquinol <=> S-Adenosyl-L-homocysteine + 5-Methoxy-2-methyl-3-(all-trans-polyprenyl)benzene-1,4-diol (R09737, EC 2.1.1.201). Catalysed by 2-methoxy-6-polyprenyl-1,4-benzoquinol methylase: 127711430.
5-Methoxy-2-methyl-3-(all-trans-polyprenyl)benzene-1,4-diol <=> 3-Demethylubiquinol. 5-Methoxy-2-methyl-3-(all-trans-polyprenyl)benzene-1,4-diol + Reduced acceptor + Oxygen <=> 3-Demethylubiquinol + Acceptor + H2O (R12067, EC 1.14.99.60). Catalysed by 3-demethoxyubiquinol 3-hydroxylase: 127709306.
D-Fructose 6-phosphate <=> D-Mannose 6-phosphate. D-Mannose 6-phosphate <=> D-Fructose 6-phosphate (R00772, EC 5.3.1.8). Catalysed by mannose-6-phosphate isomerase: 127698278.
D-Mannose 6-phosphate <=> D-Mannose 1-phosphate (R01818, EC 5.4.2.8). Catalysed by phosphomannomutase: 127708058.
D-Mannose 1-phosphate <=> GDP-mannose. GTP + D-Mannose 1-phosphate <=> Diphosphate + GDP-mannose (R00885, EC 2.7.7.13). Catalysed by mannose-1-phosphate guanylyltransferase: 127701305, 127717495.
L-Galactose <=> L-Galactono-1,4-lactone. L-Galactose + NAD+ <=> L-Galactono-1,4-lactone + NADH + H+ (R07675, EC 1.1.1.122). Catalysed by D-threo-aldose 1-dehydrogenase: 127704639.
L-Methionine <=> S-Adenosyl-L-methionine. Orthophosphate + Diphosphate + S-Adenosyl-L-methionine <=> ATP + L-Methionine + H2O (R00177, EC 2.5.1.6). Catalysed by S-adenosylmethionine synthetase: 127708817, 127716010, 127716011, 127716024.
Phosphoenolpyruvate <=> 3-Phosphonopyruvate (R00661, EC 5.4.2.9). Catalysed by phosphoenolpyruvate phosphomutase: 127712173.
3-Phosphonopyruvate <=> Phosphonoacetaldehyde. 3-Phosphonopyruvate <=> Phosphonoacetaldehyde + CO2 (R04053, EC 4.1.1.82). Catalysed by phosphonopyruvate decarboxylase: 127705869.
L-Tryptophan <=> Tryptamine. L-Tryptophan <=> Tryptamine + CO2 (R00685, EC 4.1.1.105, 4.1.1.28). Catalysed by aromatic-L-amino-acid/L-tryptophan decarboxylase: 127705512, 127728088.
Amylose <=> Starch (R02110, EC 2.4.1.18). Catalysed by 1,4-alpha-glucan branching enzyme: 127704760.
L-Aspartate <=> beta-Alanine. L-Aspartate <=> beta-Alanine + CO2 (R00489, EC 4.1.1.11, 4.1.1.15). Catalysed by glutamate decarboxylase: 127714028, 127716022, 127727922; sulfinoalanine decarboxylase / aspartate 1-decarboxylase: 127724237, 127724238, 127730255.
Phenylpyruvate <=> L-Phenylalanine. L-Phenylalanine + 2-Oxoglutarate <=> Phenylpyruvate + L-Glutamate (R00694, EC 2.6.1.1, 2.6.1.5). Catalysed by tyrosine aminotransferase: 127702145; aspartate aminotransferase, cytoplasmic: 127733147; aspartate aminotransferase, mitochondrial: 127700478.
O-Acetyl-L-serine + Hydrogen sulfide <=> L-Cysteine. O-Acetyl-L-serine + Hydrogen sulfide <=> L-Cysteine + Acetate (R00897, EC 2.5.1.47). Catalysed by cysteine synthase: 127739222.
24-Methylenecholesterol <=> 24-epi-Campesterol. 24-Methylenecholesterol + NADPH + H+ <=> 24-epi-Campesterol + NADP+ (R11096, EC 1.3.1.-). Catalysed by Delta24-sterol reductase: 127708988.
trans,trans-Farnesyl diphosphate <=> ditrans,polycis-Polyprenyl diphosphate. trans,trans-Farnesyl diphosphate + n Isopentenyl diphosphate <=> ditrans,polycis-Polyprenyl diphosphate + n Diphosphate (R05556, EC 2.5.1.87). Catalysed by ditrans,polycis-polyprenyl diphosphate synthase: 127724011.
trans,trans-Farnesyl diphosphate <=> all-trans-Decaprenyl diphosphate. trans,trans-Farnesyl diphosphate + 7 Isopentenyl diphosphate <=> all-trans-Decaprenyl diphosphate + 7 Diphosphate (R09249, EC 2.5.1.91). Catalysed by decaprenyl-diphosphate synthase subunit 1: 127703788; decaprenyl-diphosphate synthase subunit 2: 127725462.
trans,trans-Farnesyl diphosphate <=> S-Farnesyl protein. trans,trans-Farnesyl diphosphate + Protein-cysteine <=> S-Farnesyl protein + Diphosphate (R09844, EC 2.5.1.58). Catalysed by protein farnesyltransferase subunit beta: 127698402; protein farnesyltransferase/geranylgeranyltransferase type-1 subunit alpha: 127735614.
S-Farnesyl protein <=> Protein C-terminal S-farnesyl-L-cysteine. S-Farnesyl protein + H2O <=> Protein C-terminal S-farnesyl-L-cysteine + Peptide (R09845, EC 3.4.24.84). Catalysed by STE24 endopeptidase: 127725320; intramembrane prenyl-peptidase: 127738829.
Protein C-terminal S-farnesyl-L-cysteine <=> Protein C-terminal S-farnesyl-L-cysteine methyl ester. S-Adenosyl-L-methionine + Protein C-terminal S-farnesyl-L-cysteine <=> S-Adenosyl-L-homocysteine + Protein C-terminal S-farnesyl-L-cysteine methyl ester (R04496, EC 2.1.1.100). Catalysed by protein-S-isoprenylcysteine O-methyltransferase: 127720001.
Zymosterol <=> 5alpha-Cholest-8-en-3beta-ol. Zymosterol + NADPH + H+ <=> 5alpha-Cholest-8-en-3beta-ol + NADP+ (R07498, EC 1.3.1.72). Catalysed by Delta24-sterol reductase: 127708988.
Acyl-carrier protein + Malonyl-CoA <=> Malonyl-[acyl-carrier protein]. Malonyl-CoA + Acyl-carrier protein <=> CoA + Malonyl-[acyl-carrier protein] (R01626, EC 2.3.1.39). Catalysed by [acyl-carrier-protein] S-malonyltransferase: 127702937.
Acetyl-CoA + Oxaloacetate <=> Citrate. ATP + Citrate + CoA <=> ADP + Orthophosphate + Acetyl-CoA + Oxaloacetate (R00352, EC 2.3.3.8). Catalysed by ATP citrate (pro-S)-lyase: 127731181.
Acetyl-CoA <=> Malonyl-CoA. ATP + Acetyl-CoA + HCO3- <=> ADP + Orthophosphate + Malonyl-CoA (R00742, EC 6.4.1.2). Catalysed by acetyl-CoA carboxylase / biotin carboxylase 1: 127725284.
Acetaldehyde <=> Acetate. Acetaldehyde + NAD+ + H2O <=> Acetate + NADH + H+ (R00710, EC 1.2.1.3). Catalysed by aldehyde dehydrogenase (NAD+): 127698226, 127726572, 127735829; aldehyde dehydrogenase family 9 member A1: 127731074; aldehyde dehydrogenase family 7 member A1: 127735160.
Acetate <=> Acetyl-CoA. ATP + Acetate + CoA <=> AMP + Diphosphate + Acetyl-CoA (R00235, EC 6.2.1.1). Catalysed by acetyl-CoA synthetase: 127698940, 127733950.
Propanoyl-CoA + Acetyl-CoA <=> 2-Methylacetoacetyl-CoA. Propanoyl-CoA + Acetyl-CoA <=> CoA + 2-Methylacetoacetyl-CoA (R00927, EC 2.3.1.16). Catalysed by acetyl-CoA acyltransferase 2: 127704410; acetyl-CoA acyltransferase: 127698845; acetyl-CoA acyltransferase 1: 127730481.
cis-beta-D-Glucosyl-2-hydroxycinnamate <=> cis-2-Hydroxycinnamate. cis-beta-D-Glucosyl-2-hydroxycinnamate + H2O <=> cis-2-Hydroxycinnamate + D-Glucose (R04998, EC 3.2.1.21). Catalysed by beta-glucosidase: 127725478, 127725479.
trans-Cinnamate <=> Cinnamoyl-CoA. ATP + trans-Cinnamate + CoA <=> AMP + Diphosphate + Cinnamoyl-CoA (R02255, EC 6.2.1.12). Catalysed by 4-coumarate--CoA ligase: 127737346.
Acetaldehyde <=> Acetate. Acetaldehyde + NADP+ + H2O <=> Acetate + NADPH + H+ (R00711, EC 1.2.1.5). Catalysed by aldehyde dehydrogenase (NAD(P)+): 127704199, 127705412.
Very-long-chain acyl-CoA + Malonyl-CoA <=> Very-long-chain 3-oxoacyl-CoA. Very-long-chain acyl-CoA + Malonyl-CoA <=> Very-long-chain 3-oxoacyl-CoA + CO2 + CoA (R10825, EC 2.3.1.199). Catalysed by elongation of very long chain fatty acids protein 6: 127707738; elongation of very long chain fatty acids protein 5: 127727385; elongation of very long chain fatty acids protein 4: 127706440, 127706441, 127727454, 127727490, 127727578, 127728327; elongation of very long chain fatty acids protein 7: 127727092.
Malonyl-CoA <=> Dodecanoyl-[acyl-carrier protein]. Malonyl-CoA + Acetyl-CoA <=> Dodecanoyl-[acyl-carrier protein] (R11671). Catalysed by [acyl-carrier-protein] S-malonyltransferase: 127702937.
4-Hydroxybenzoate + all-trans-Nonaprenyl diphosphate <=> 3-Nonaprenyl-4-hydroxybenzoate. all-trans-Nonaprenyl diphosphate + 4-Hydroxybenzoate <=> Diphosphate + 3-Nonaprenyl-4-hydroxybenzoate (R07273, EC 2.5.1.39). Catalysed by 4-hydroxybenzoate polyprenyltransferase: 127705705.
(9Z,12Z,15Z)-Octadecatrienoic acid <=> Stearidonic acid. (9Z,12Z,15Z)-Octadecatrienoic acid + Reduced acceptor + Oxygen <=> Stearidonic acid + Acceptor + 2 H2O (R07861, EC 1.14.19.-). Catalysed by acyl-CoA 6-desaturase (Delta-6 desaturase): 127717696, 127717925, 127718229, 127718232.
L-Aspartate <=> Oxaloacetate. L-Aspartate + 2-Oxoglutarate <=> Oxaloacetate + L-Glutamate (R00355, EC 2.6.1.1). Catalysed by aspartate aminotransferase, cytoplasmic: 127733147; aspartate aminotransferase, mitochondrial: 127700478.
Pyruvate <=> Phosphoenolpyruvate. ATP + Pyruvate <=> ADP + Phosphoenolpyruvate (R00200, EC 2.7.1.40). Catalysed by pyruvate kinase: 127731718, 127737293.
Pyruvate <=> Acetyl-CoA. Pyruvate + CoA + NAD+ <=> Acetyl-CoA + CO2 + NADH + H+ (R00209, EC 1.2.1.104). Catalysed by pyruvate dehydrogenase E1 component subunit alpha: 127726578; pyruvate dehydrogenase E1 component subunit beta: 127726380; dihydrolipoyl dehydrogenase: 127702260; pyruvate dehydrogenase E2 component (dihydrolipoyllysine-residue acetyltransferase): 127723164.
Oxaloacetate <=> Phosphoenolpyruvate. GTP + Oxaloacetate <=> GDP + Phosphoenolpyruvate + CO2 (R00431, EC 4.1.1.32). Catalysed by phosphoenolpyruvate carboxykinase (GTP): 127702344, 127702961.
Oxaloacetate <=> Phosphoenolpyruvate. ITP + Oxaloacetate <=> IDP + Phosphoenolpyruvate + CO2 (R00726, EC 4.1.1.32). Catalysed by phosphoenolpyruvate carboxykinase (GTP): 127702344, 127702961.
Caffeate <=> Caffeoyl-CoA. ATP + Caffeate + CoA <=> AMP + Diphosphate + Caffeoyl-CoA (R01943, EC 6.2.1.12). Catalysed by 4-coumarate--CoA ligase: 127737346.
Ferulate <=> Feruloyl-CoA. ATP + Ferulate + CoA <=> AMP + Diphosphate + Feruloyl-CoA (R02194, EC 6.2.1.12). Catalysed by 4-coumarate--CoA ligase: 127737346.
Sinapyl alcohol <=> Syringyl lignin (R03919, EC 1.11.1.7). Catalysed by peroxiredoxin 6: 127730295.
Sinapate <=> Sinapoyl-CoA. ATP + Sinapate + CoA <=> AMP + Diphosphate + Sinapoyl-CoA (R02221, EC 6.2.1.12). Catalysed by 4-coumarate--CoA ligase: 127737346.
5-Hydroxyferulic acid <=> 5-Hydroxyferuloyl-CoA. 5-Hydroxyferulic acid + CoA + ATP <=> 5-Hydroxyferuloyl-CoA + AMP + Diphosphate (R06583, EC 6.2.1.12). Catalysed by 4-coumarate--CoA ligase: 127737346.
3,4-Dihydroxy-L-phenylalanine <=> Dopamine. 3,4-Dihydroxy-L-phenylalanine <=> Dopamine + CO2 (R02080, EC 4.1.1.28). Catalysed by aromatic-L-amino-acid/L-tryptophan decarboxylase: 127705512, 127728088.
Dopamine <=> 3,4-Dihydroxyphenylacetaldehyde. Dopamine + H2O + Oxygen <=> 3,4-Dihydroxyphenylacetaldehyde + Ammonia + Hydrogen peroxide (R04300, EC 1.4.3.4). Catalysed by monoamine oxidase: 127698272, 127709994, 127727857.
L-Tyrosine <=> 3-(4-Hydroxyphenyl)pyruvate. L-Tyrosine + 2-Oxoglutarate <=> 3-(4-Hydroxyphenyl)pyruvate + L-Glutamate (R00734, EC 2.6.1.1, 2.6.1.5). Catalysed by tyrosine aminotransferase: 127702145; aspartate aminotransferase, cytoplasmic: 127733147; aspartate aminotransferase, mitochondrial: 127700478.
L-Tyrosine <=> Tyramine. L-Tyrosine <=> Tyramine + CO2 (R00736, EC 4.1.1.28). Catalysed by aromatic-L-amino-acid/L-tryptophan decarboxylase: 127705512, 127728088.
L-Tyrosine <=> 3,4-Dihydroxy-L-phenylalanine. L-Tyrosine + Tetrahydrobiopterin + Oxygen <=> 3,4-Dihydroxy-L-phenylalanine + 4a-Hydroxytetrahydrobiopterin (R07212, EC 1.14.16.2). Catalysed by tyrosine 3-monooxygenase: 127724326.
Coniferyl alcohol <=> Guaiacyl lignin (R02596, EC 1.11.1.7). Catalysed by peroxiredoxin 6: 127730295.
4-Coumaryl alcohol <=> p-Hydroxyphenyl lignin (R04007, EC 1.11.1.7). Catalysed by peroxiredoxin 6: 127730295.
Dimethylallyl diphosphate <=> tRNA containing 6-isopentenyladenosine. Dimethylallyl diphosphate + tRNA adenine <=> Diphosphate + tRNA containing 6-isopentenyladenosine (R01122, EC 2.5.1.75). Catalysed by tRNA dimethylallyltransferase: 127731660.
Menaquinone <=> Menaquinol. Menaquinone + H+ + NADH <=> Menaquinol + NAD+ (R02964, EC 1.6.5.2). Catalysed by NAD(P)H dehydrogenase (quinone): 127738303.
Menaquinol <=> 2,3-Epoxymenaquinone. 2,3-Epoxymenaquinone + Gla protein + H2O <=> Menaquinol + Gla protein precursor + CO2 + Oxygen (R09991, EC 4.1.1.90). Catalysed by vitamin K-dependent gamma-carboxylase: 127709123.
Menaquinone <=> 2,3-Epoxymenaquinone. 2,3-Epoxymenaquinone + Dithiothreitol <=> Menaquinone + Oxidized dithiothreitol + H2O (R09992, EC 1.17.4.4). Catalysed by vitamin-K-epoxide reductase (warfarin-sensitive): 127710581.
Phylloquinol <=> Phylloquinone. Phylloquinone + NADH + H+ <=> Phylloquinol + NAD+ (R03816, EC 1.6.5.2). Catalysed by NAD(P)H dehydrogenase (quinone): 127738303.
Phylloquinone <=> Vitamin K1 epoxide. Phylloquinone + Oxidized dithiothreitol + H2O <=> Vitamin K1 epoxide + Dithiothreitol (R03511, EC 1.17.4.4). Catalysed by vitamin-K-epoxide reductase (warfarin-sensitive): 127710581.
Phylloquinol <=> Vitamin K1 epoxide. Gla protein + Vitamin K1 epoxide + H2O <=> Gla protein precursor + Phylloquinol + CO2 + Oxygen (R05144, EC 4.1.1.90). Catalysed by vitamin K-dependent gamma-carboxylase: 127709123.
L-Histidine <=> Histamine. L-Histidine <=> Histamine + CO2 (R01167, EC 4.1.1.22). Catalysed by histidine decarboxylase: 127721838.
2-Oxoglutarate <=> Succinyl-CoA. 2-Oxoglutarate + CoA + NAD+ <=> Succinyl-CoA + CO2 + NADH + H+ (R08549, EC 1.2.1.105). Catalysed by 2-oxoglutarate dehydrogenase E1 component: 127708568; dihydrolipoyl dehydrogenase: 127702260; 2-oxoglutarate dehydrogenase E2 component (dihydrolipoamide succinyltransferase): 127698607.
L-Glutamate <=> L-Glutamyl 5-phosphate. ATP + L-Glutamate <=> ADP + L-Glutamyl 5-phosphate (R00239, EC 2.7.2.11). Catalysed by delta-1-pyrroline-5-carboxylate synthetase: 127735860.
Uroporphyrinogen I <=> Coproporphyrinogen I. Uroporphyrinogen I <=> Coproporphyrinogen I + 4 CO2 (R04972, EC 4.1.1.37). Catalysed by uroporphyrinogen decarboxylase: 127709133.
Coproporphyrinogen III <=> Coproporphyrin III. Coproporphyrinogen III + 3 Oxygen <=> Coproporphyrin III + 3 Hydrogen peroxide (R04178, EC 1.3.3.15). Catalysed by protoporphyrinogen/coproporphyrinogen III oxidase: 127698273.
Heme <=> Heme O. Heme + H2O + trans,trans-Farnesyl diphosphate <=> Heme O + Diphosphate (R07411, EC 2.5.1.141). Catalysed by heme o synthase: 127707544.
Heme O <=> Heme A. Heme O + H2O + 2 Acceptor <=> Heme A + 2 Reduced acceptor (R07412, EC 1.17.99.9). Catalysed by heme a synthase: 127735612.
3-Phospho-D-glycerate <=> 3-Phospho-D-glyceroyl phosphate. ATP + 3-Phospho-D-glycerate <=> ADP + 3-Phospho-D-glyceroyl phosphate (R01512, EC 2.7.2.3). Catalysed by phosphoglycerate kinase: 127716659.
3-Phospho-D-glycerate <=> 3-Phosphonooxypyruvate. 3-Phospho-D-glycerate + NAD+ <=> 3-Phosphonooxypyruvate + NADH + H+ (R01513, EC 1.1.1.95). Catalysed by D-3-phosphoglycerate dehydrogenase / 2-oxoglutarate reductase: 127731211.
L-Serine <=> Pyruvate. L-Serine <=> Pyruvate + Ammonia (R00220, EC 4.3.1.17, 4.3.1.19). Catalysed by threonine dehydratase: 127727996; L-serine/L-threonine ammonia-lyase: 127736676.
L-Serine <=> O-Phospho-L-serine. O-Phospho-L-serine + H2O <=> L-Serine + Orthophosphate (R00582, EC 3.1.3.3). Catalysed by phosphoserine phosphatase: 127726953.
O-Phospho-L-serine <=> 3-Phosphonooxypyruvate. O-Phospho-L-serine + 2-Oxoglutarate <=> 3-Phosphonooxypyruvate + L-Glutamate (R04173, EC 2.6.1.52). Catalysed by phosphoserine aminotransferase: 127699825.
L-Serine <=> L-Cysteine. L-Serine + Hydrogen sulfide <=> L-Cysteine + H2O (R00891, EC 4.2.1.22). Catalysed by cystathionine beta-synthase: 127700556.
L-Serine <=> L-Cystathionine. L-Serine + L-Homocysteine <=> L-Cystathionine + H2O (R01290, EC 4.2.1.22). Catalysed by cystathionine beta-synthase: 127700556.
L-Cystathionine <=> L-Cysteine. L-Cystathionine + H2O <=> L-Cysteine + Ammonia + 2-Oxobutanoate (R01001, EC 4.4.1.1). Catalysed by cystathionine gamma-lyase: 127725904.
L-Cystathionine <=> L-Homocysteine. L-Cystathionine + H2O <=> L-Homocysteine + Ammonia + Pyruvate (R01286, EC 4.4.1.13). Catalysed by kynurenine---oxoglutarate transaminase / cysteine-S-conjugate beta-lyase / glutamine---phenylpyruvate transaminase: 127706716, 127729979.
L-Homocysteine <=> L-Methionine. 5-Methyltetrahydrofolate + L-Homocysteine <=> Tetrahydrofolate + L-Methionine (R00946, EC 2.1.1.13). Catalysed by 5-methyltetrahydrofolate--homocysteine methyltransferase: 127738073.
2-Oxo-5-methylthiopentanoic acid <=> Homomethionine. 2-Oxo-5-methylthiopentanoic acid + L-Amino acid <=> Homomethionine + 2-Oxo acid (R08622, EC 2.6.1.-). Catalysed by branched-chain amino acid aminotransferase: 127707003.
L-Homocysteine <=> L-Methionine. Betaine + L-Homocysteine <=> N,N-Dimethylglycine + L-Methionine (R02821, EC 2.1.1.5). Catalysed by betaine-homocysteine S-methyltransferase: 127736458.
L-Homocysteine <=> L-Methionine. S-Methyl-L-methionine + L-Homocysteine <=> 2 L-Methionine (R11063, EC 2.1.1.10). Catalysed by homocysteine S-methyltransferase: 127698235.
D-Glycerate <=> 2-Phospho-D-glycerate. D-Glycerate + ATP <=> 2-Phospho-D-glycerate + ADP (R08572, EC 2.7.1.165). Catalysed by glycerate 2-kinase: 127731157.
2-Phospho-D-glycerate <=> Phosphoenolpyruvate. 2-Phospho-D-glycerate <=> Phosphoenolpyruvate + H2O (R00658, EC 4.2.1.11). Catalysed by enolase 1/2/3: 127719368; enolase 4: 127735680.
2-Phospho-D-glycerate <=> 3-Phospho-D-glycerate (R01518, EC 5.4.2.11). Catalysed by 2,3-bisphosphoglycerate-dependent phosphoglycerate mutase: 127735324.
Ammonia <=> L-Glutamine. L-Glutamine + H2O <=> L-Glutamate + Ammonia (R00256, EC 6.3.5.5). Catalysed by carbamoyl-phosphate synthase / aspartate carbamoyltransferase / dihydroorotase: 127719905.
L-Proline <=> (S)-1-Pyrroline-5-carboxylate. L-Proline + NAD+ <=> (S)-1-Pyrroline-5-carboxylate + NADH + H+ (R01248, EC 1.5.1.2). Catalysed by pyrroline-5-carboxylate reductase: 127702569, 127723651.
L-Proline <=> (S)-1-Pyrroline-5-carboxylate. L-Proline + NADP+ <=> (S)-1-Pyrroline-5-carboxylate + NADPH + H+ (R01251, EC 1.5.1.2). Catalysed by pyrroline-5-carboxylate reductase: 127702569, 127723651.
L-Proline <=> (S)-1-Pyrroline-5-carboxylate. L-Proline + Quinone <=> (S)-1-Pyrroline-5-carboxylate + Hydroquinone (R01253, EC 1.5.5.2). Catalysed by proline dehydrogenase: 127711778.
ATP + Glycerol <=> ADP + sn-Glycerol 3-phosphate (R00847, EC 2.7.1.30). Catalysed by glycerol kinase: 127700746.
ATP + Glycerone <=> ADP + Glycerone phosphate (R01011, EC 2.7.1.29). Catalysed by triose/dihydroxyacetone kinase / FAD-AMP lyase (cyclizing): 127739369.
ADP <=> ATP. ATP + H2O <=> ADP + Orthophosphate (R00086, EC 3.6.1.15). Catalysed by nucleoside-triphosphatase: 127738766.
Links 1-Acylglycerol and Glycerol. 1-Acylglycerol + H2O <=> Glycerol + Fatty acid (R01351, EC 3.1.1.23). Catalysed by acylglycerol lipase: 127723720; abhydrolase domain-containing protein 16A: 127729356.
Links Glycerol and D-Glyceraldehyde. Glycerol + NAD+ <=> D-Glyceraldehyde + NADH + H+ (R01036, EC 1.1.1.21). Catalysed by aldehyde reductase: 127699062, 127705877, 127705879, 127726816.
Links D-Glyceraldehyde and D-Glycerate. D-Glyceraldehyde + NAD+ + H2O <=> D-Glycerate + NADH + H+ (R01752, EC 1.2.1.3). Catalysed by aldehyde dehydrogenase (NAD+): 127698226, 127726572, 127735829; aldehyde dehydrogenase family 9 member A1: 127731074; aldehyde dehydrogenase family 7 member A1: 127735160.
Links Triacylglycerol and 1,2-Diacyl-sn-glycerol. Triacylglycerol + H2O <=> 1,2-Diacyl-sn-glycerol + Fatty acid (R02250, EC 3.1.1.3). Catalysed by pancreatic triacylglycerol lipase: 127706985; pancreatic lipase-related protein 1: 127706984; gastric triacylglycerol lipase: 127707649.
1,2-Diacyl-sn-glycerol <=> Phosphatidate. Phosphatidate + H2O <=> 1,2-Diacyl-sn-glycerol + Orthophosphate (R02239, EC 3.1.3.4). Catalysed by phospholipid phosphatase: 127701316, 127706063; diacylglycerol diphosphate phosphatase / phosphatidate phosphatase: 127734857.
Phosphatidylserine <=> Phosphatidylethanolamine. Phosphatidylserine <=> Phosphatidylethanolamine + CO2 (R02055, EC 4.1.1.65). Catalysed by phosphatidylserine decarboxylase: 127736781.

The pathway described above: Biosynthesis of secondary metabolites - Mytilus californianus (California mussel)
KEGG pathway mcaf01110
Class: Pathway map
